Purine metabolism in an organism or community that the file does not name
Subsystem of SRR9219929.asm1 (Gibbons-Lab/2021_microbiome_course_data), a genome-scale metabolic model of an organism or community that the file does not name. It holds 12 reactions and 7 genes.
The model file names no subsystems; reactions are grouped by the subsystem or pathway that their identifiers have in BiGG, VMH, KEGG or MetaCyc, so a group may be only a fragment of its pathway.

1. DGTP:pyruvate 2-O-phosphotransferase, cytosol (AGPOP), EC 2.7.1.40
   DGDP + H+ + Phosphoenolpyruvate → DGTP + Pyruvate  (cytosol)
   Genes: k141_66_7
   Rhea 30791, 30792; KEGG R01858; MetaNetX MNXR95613

2. ANTDR
   ATP + Reduced FMN → DATP + FMN C17H19N4O9P + H2O  (cytosol)
   Genes: k141_102_15

3. AP3S
   ADP + ATP + 4 H+ → P1,P3-Bis(5-adenosyl) triphosphate + Diphosphate  (cytosol)
   Genes: k141_83_1

4. TPHAP
   H2O + P1,P3-Bis(5-adenosyl) triphosphate → ADP + AMP + 5 H+  (cytosol)

5. Deoxyguanosine kinase (DGNSK), EC 2.7.1.113, 2.7.1.145, 2.7.1.74
   ATP + Deoxyguanosine → ADP + DGMP + H+  (cytosol)
   Genes: k141_106_14
   Rhea 19201, 19202; KEGG R01967; MetaNetX MNXR97323

6. GDPDPKE
   ATP + GTP + 6 H+ → AMP + PppGpp  (cytosol)
   Genes: k141_141_10 or k141_44_59

7. GDTPR
   H2O + PppGpp → 8 H+ + Phosphate + Guanosine 3',5'-bis(diphosphate)  (cytosol)
   Genes: k141_141_10

8. PPGPPDPE
   H2O + PppGpp → GTP + 7 H+ + Diphosphate  (cytosol)
   Genes: k141_44_59

9. Ribosylpyrimidine nucleosidase (GNNUC), EC 3.2.2.1, 3.2.2.8
   Guanosine + H2O → Guanine + D-Ribose  (cytosol)
   Genes: k141_251_1
   Rhea 30771, 30772; KEGG R01677; MetaNetX MNXR100392

10. R1PI
   2-Deoxy-D-ribose 1-phosphate + 2 H+ ⇌ 2-deoxy-alpha-D-ribose 1-phosphate  (cytosol)

11. RNTR2_2
   Reduced FMN + GTP → DGTP + FMN C17H19N4O9P + H2O  (cytosol)
   Genes: k141_102_15

12. DATP:pyruvate O2-phosphotransferase Purine metabolism EC:2.7.1.40 (r0280)
   DADP + H+ + Phosphoenolpyruvate → DATP + Pyruvate  (cytosol)
   Genes: k141_66_7
   Rhea 30727, 30728; KEGG R01138; MetaNetX MNXR97145